Folate biosynthesis - Streptomyces sp. CdTB01
KEGG pathway scx00790
Organism: Streptomyces sp. CdTB01 (Prokaryotes > Bacteria > Actinomycetota > Streptomyces)
Genes are placed on KEGG's reference pathway by orthology. The organism may not use every step.
Class: Metabolism > Metabolism of cofactors and vitamins

## Tetrahydrofolate biosynthesis, GTP => THF (module M00126, partly present)
1) GTP => Formamidopyrimidine nucleoside triphosphate. GTP + H2O <=> Formamidopyrimidine nucleoside triphosphate (R00428, EC 3.5.4.16). Catalysed by GTP cyclohydrolase IA: AS200_21790.
2) Formamidopyrimidine nucleoside triphosphate => 2,5-Diaminopyrimidine nucleoside triphosphate. Formamidopyrimidine nucleoside triphosphate + H2O <=> 2,5-Diaminopyrimidine nucleoside triphosphate + Formate (R05046, EC 3.5.4.16). Catalysed by GTP cyclohydrolase IA: AS200_21790.
3) 2,5-Diaminopyrimidine nucleoside triphosphate <=> 2,5-Diamino-6-(5'-triphosphoryl-3',4'-trihydroxy-2'-oxopentyl)-amino-4-oxopyrimidine (R05048, EC 3.5.4.16). Catalysed by GTP cyclohydrolase IA: AS200_21790.
4) 2,5-Diamino-6-(5'-triphosphoryl-3',4'-trihydroxy-2'-oxopentyl)-amino-4-oxopyrimidine => 7,8-Dihydroneopterin 3'-triphosphate. 7,8-Dihydroneopterin 3'-triphosphate + H2O <=> 2,5-Diamino-6-(5'-triphosphoryl-3',4'-trihydroxy-2'-oxopentyl)-amino-4-oxopyrimidine (R04639, EC 3.5.4.16). Catalysed by GTP cyclohydrolase IA: AS200_21790.
5) 7,8-Dihydroneopterin 3'-triphosphate => Dihydroneopterin phosphate. Reaction R04638. No gene is listed for this step.
6) Dihydroneopterin phosphate => 7,8-Dihydroneopterin. Reaction R04621. No gene is listed for this step.
* Alternative to steps 5-6: 7,8-Dihydroneopterin 3'-triphosphate => 7,8-Dihydroneopterin. 7,8-Dihydroneopterin 3'-triphosphate + 3 H2O <=> 7,8-Dihydroneopterin + 3 Orthophosphate (R04620, EC 3.1.3.1). Catalysed by alkaline phosphatase: AS200_15265, AS200_16915, AS200_44525; alkaline phosphatase D: AS200_29480, AS200_31435, AS200_32575, AS200_37340.
7) 7,8-Dihydroneopterin => 6-(Hydroxymethyl)-7,8-dihydropterin. 7,8-Dihydroneopterin <=> Glycolaldehyde + 6-(Hydroxymethyl)-7,8-dihydropterin (R03504, EC 4.1.2.25). Catalysed by 7,8-dihydroneopterin aldolase/epimerase/oxygenase: AS200_21775.
8) 6-(Hydroxymethyl)-7,8-dihydropterin => 6-Hydroxymethyl-7,8-dihydropterin diphosphate. ATP + 6-(Hydroxymethyl)-7,8-dihydropterin <=> AMP + 6-Hydroxymethyl-7,8-dihydropterin diphosphate (R03503, EC 2.7.6.3). Catalysed by 2-amino-4-hydroxy-6-hydroxymethyldihydropteridine diphosphokinase: AS200_21780.
9) From the product of step 7: 6-(Hydroxymethyl)-7,8-dihydropterin => Dihydropteroate. 6-(Hydroxymethyl)-7,8-dihydropterin + 4-Aminobenzoate <=> Dihydropteroate + H2O (R03066, EC 2.5.1.15). Catalysed by dihydropteroate synthase: AS200_21765.
10) From the product of step 8: 6-Hydroxymethyl-7,8-dihydropterin diphosphate => Dihydropteroate. 6-Hydroxymethyl-7,8-dihydropterin diphosphate + 4-Aminobenzoate <=> Diphosphate + Dihydropteroate (R03067, EC 2.5.1.15). Catalysed by dihydropteroate synthase: AS200_21765.
11) Dihydropteroate => Dihydrofolate. ATP + Dihydropteroate + L-Glutamate <=> ADP + Orthophosphate + Dihydrofolate (R02237, EC 6.3.2.12, 6.3.2.17). Catalysed by dihydrofolate synthase / folylpolyglutamate synthase: AS200_29385.
12) Dihydrofolate <=> Tetrahydrofolate. Reaction R00936 or R00939. No gene is listed for this step.

## Molybdenum cofactor biosynthesis, GTP => molybdenum cofactor (module M00880, partly present)
1) GTP => (8S)-3',8-Cyclo-7,8-dihydroguanosine 5'-triphosphate. GTP + S-Adenosyl-L-methionine + Reduced acceptor <=> (8S)-3',8-Cyclo-7,8-dihydroguanosine 5'-triphosphate + 5'-Deoxyadenosine + L-Methionine + Acceptor (R09394, EC 4.1.99.22). Catalysed by GTP 3',8-cyclase: AS200_34165.
2) (8S)-3',8-Cyclo-7,8-dihydroguanosine 5'-triphosphate => Precursor Z. (8S)-3',8-Cyclo-7,8-dihydroguanosine 5'-triphosphate + H2O <=> Precursor Z + Diphosphate (R11372, EC 4.6.1.17). Catalysed by cyclic pyranopterin monophosphate synthase: AS200_26435.
3) Precursor Z => Molybdopterin. Precursor Z + 2 Thiocarboxy-[sulfur-carrier protein] <=> Molybdopterin + 2 Sulfur-carrier protein (R09395, EC 2.8.1.12). Catalysed by molybdopterin synthase catalytic subunit: AS200_17840.
4) Molybdopterin => Adenylated molybdopterin. Reaction R09726. No gene is listed for this step.
5) Adenylated molybdopterin => Molybdoenzyme molybdenum cofactor. Adenylated molybdopterin + Molybdate <=> Molybdoenzyme molybdenum cofactor + AMP + H2O (R09735, EC 2.10.1.1). Catalysed by molybdopterin molybdotransferase: AS200_23175, AS200_26430.

## Further reactions
* GTP => 2,5-Diamino-6-(5-phospho-D-ribosylamino)pyrimidin-4(3H)-one. GTP + 4 H2O <=> Formate + 2,5-Diamino-6-(5-phospho-D-ribosylamino)pyrimidin-4(3H)-one + 2 Orthophosphate (R00425, EC 3.5.4.25). Catalysed by GTP cyclohydrolase II: AS200_10140, AS200_24475; 3,4-dihydroxy 2-butanone 4-phosphate synthase / GTP cyclohydrolase II: AS200_36450.
* 7,8-Dihydroneopterin => 7,8-Dihydroxanthopterin. 7,8-Dihydroneopterin + Oxygen <=> 7,8-Dihydroxanthopterin + Formate + Glycolaldehyde (R11037, EC 1.13.11.81). Catalysed by 7,8-dihydroneopterin aldolase/epimerase/oxygenase: AS200_21775.
* 7,8-Dihydroneopterin <=> 7,8-Dihydromonapterin (R11073, EC 5.1.99.8). Catalysed by 7,8-dihydroneopterin aldolase/epimerase/oxygenase: AS200_21775.
* Tetrahydrofolate <=> THF-L-glutamate. ATP + Tetrahydrofolate + L-Glutamate <=> ADP + Orthophosphate + THF-L-glutamate (R00942, EC 6.3.2.17). Catalysed by dihydrofolate synthase / folylpolyglutamate synthase: AS200_29385.
* 6-Pyruvoyltetrahydropterin => 6-Lactoyl-5,6,7,8-tetrahydropterin. 6-Lactoyl-5,6,7,8-tetrahydropterin + NADP+ <=> 6-Pyruvoyltetrahydropterin + NADPH + H+ (R04285, EC 1.1.1.184). Catalysed by carbonyl reductase 1: AS200_41755.
* 4a-Hydroxytetrahydrobiopterin => Dihydrobiopterin. 4a-Hydroxytetrahydrobiopterin <=> Dihydrobiopterin + H2O (R04734, EC 4.2.1.96). Catalysed by 4a-hydroxytetrahydrobiopterin dehydratase: AS200_10505.
* Sepiapterin => 7,8-Dihydrobiopterin. 7,8-Dihydrobiopterin + NADP+ <=> Sepiapterin + NADPH + H+ (R02975, EC 1.1.1.184). Catalysed by carbonyl reductase 1: AS200_41755.
* Chorismate => 4-Amino-4-deoxychorismate. Chorismate + L-Glutamine <=> 4-Amino-4-deoxychorismate + L-Glutamate (R01716, EC 2.6.1.85). Catalysed by para-aminobenzoate synthetase component II: AS200_23325; para-aminobenzoate synthetase component I: AS200_35915; para-aminobenzoate synthetase: AS200_19580.
* THF-polyglutamate <=> THF-polyglutamate. ATP + THF-polyglutamate(n) + L-Glutamate <=> ADP + Orthophosphate + THF-polyglutamate(n+1) (R04241, EC 6.3.2.17). Catalysed by dihydrofolate synthase / folylpolyglutamate synthase: AS200_29385.
